# Cardiolipin Biosynthesis CL(10:0/21:0/a-21:0/i-21:0) (SMP0600942)

Organism: Rattus norvegicus
Category: Metabolite Pathway / Metabolic
Propagated by homology from SMP0179081

## Description
Cardiolipin (CL) is an important component of the inner mitochondrial membrane where it constitutes about 20% of the total lipid composition. It is essential for the optimal function of numerous enzymes that are involved in mitochondrial energy metabolism (Wikipedia). Cardiolipin biosynthesis occurs mainly in the mitochondria, but there also exists an alternative synthesis route for CDP-diacylglycerol that takes place in the endoplasmic reticulum. This second route may supplement this pathway. All membrane-localized enzymes are coloured dark green in the image. First, dihydroxyacetone phosphate (or glycerone phosphate) from glycolysis is used by the cytosolic enzyme glycerol-3-phosphate dehydrogenase [NAD(+)] to synthesize sn-glycerol 3-phosphate. Second, the mitochondrial outer membrane enzyme glycerol-3-phosphate acyltransferase esterifies an acyl-group to the sn-1 position of sn-glycerol 3-phosphate to form 1-acyl-sn-glycerol 3-phosphate (lysophosphatidic acid or LPA). Third, the enzyme 1-acyl-sn-glycerol-3-phosphate acyltransferase converts LPA into phosphatidic acid (PA or 1,2-diacyl-sn-glycerol 3-phosphate) by esterifying an acyl-group to the sn-2 position of the glycerol backbone. PA is then transferred to the inner mitochondrial membrane to continue cardiolipin synthesis. Fourth, magnesium-dependent phosphatidate cytidylyltransferase catalyzes the conversion of PA into CDP-diacylglycerol. Fifth, CDP-diacylglycerol--glycerol-3-phosphate 3-phosphatidyltransferase synthesizes phosphatidylglycerophosphate (PGP). Sixth, phosphatidylglycerophosphatase and protein-tyrosine phosphatase dephosphorylates PGP to form phosphatidylglycerol (PG). Last, cardiolipin synthase catalyzes the synthesis of cardiolipin by transferring a phosphatidyl group from a second CDP-diacylglycerol to PG. It requires a divalent metal cation cofactor.

## References
PMID 15057822, PMID 22673903, PMID 15489334, PMID 15632090